Riboflavin metabolism in Firmicutes bacterium CAG:791 (metagenomic species pangenome msp_0825)
Subsystem of Gut microbiome atlas model msp_0825, a genome-scale metabolic model of Firmicutes bacterium CAG:791 (metagenomic species pangenome msp_0825). It holds 8 reactions.
The model file names no subsystems; reactions are grouped by the subsystem or pathway that their identifiers have in BiGG, VMH, KEGG or MetaCyc, so a group may be only a fragment of its pathway.

1. GTP 7,8-8,9-dihydrolase (pyrophosphate-forming), EC 3.5.4.25
   3 H2O + GTP => PPi + Formate + H+ + 2,5-Diamino-6-(5'-phosphoribosylamino)-4-pyrimidineone  (cytosol)

2. 5-amino-6-(5-phosphoribitylamino)uracil:NADP+ 1'-oxidoreductase, EC 1.1.1.193
   NADPH + H+ + 5-Amino-6--5-phosphoribosylaminouracil => NADP + 5-Amino-6--5-phosphoribitylaminouracil  (cytosol)

3. pyrimidine phosphatase, EC 3.1.3.-
   H2O + 5-Amino-6--5-phosphoribitylaminouracil => Phosphate + H+ + 4--1-D-Ribitylamino-5-aminouracil  (cytosol)

4. 3,4-Dihydroxy-2-butanone 4-phosphate synthase, EC 4.1.99.12
   D-Ribulose5-phosphate => Formate + H+ + 3-4-dihydroxy-2-butanone4-phosphate  (cytosol)

5. FAD nucleotidohydrolase, EC 3.6.1.9, 3.6.1.18
   AMP + FMN => H2O + FAD  (cytosol)

6. ATP:FMN adenylyltransferase, EC 2.7.7.2
   ATP + FMN => PPi + FAD  (cytosol)

7. Riboflavin-5-phosphate phosphohydrolase (acid optimum), EC 3.1.3.2
   H2O + FMN => Phosphate + H+ + Riboflavin  (cytosol)

8. ATP:riboflavin 5'-phosphotransferase, EC 2.7.1.26
   ATP + Riboflavin => ADP + FMN  (cytosol)